# Nitrogen cycle - Panacibacter ginsenosidivorans
KEGG pathway pgin01310
Organism: Panacibacter ginsenosidivorans (Prokaryotes > Bacteria > Bacteroidota > Panacibacter)
Projected from a reference pathway through KEGG orthologs, so not all of it need apply to this organism.
Class: Pathway map

This map is essentially the same as map00910 Nitrogen metabolism, but an emphasis here is how chemical compounds are transformed as a biogeochemical cycle and how different microorganisms are involved in specific transformation processes represented by KEGG module M numbers. They include: nitrogen fixation of converting atmospheric nitrogen to ammonia by diazotrophs, such as Rhizobium and Klebsiella, nitrification or oxidation of ammonia to nitrite and nitrate by denitrifying bacteria, such as Nitrosospira, denitrification or reduction of nitrate ultimately to molecular nitrogen by denitrifying bacteria, such as Pseudomonas, dissimilatory nitrate reduction from nitrate to ammonia by many bacteria including Enterobacteria, and annamox or anaerobic ammonium oxidation for conversion of nitrite and ammonium ion directly to molecular nitrogen by certain Planctomycetota. In the nitrogen cycle, eukaryotes are involved only in the energy-consuming assimilatory nitrate reduction. More details of organism groups responsible for each transformation step can be viewed from Taxonomy mapping.

## Denitrification, nitrate => nitrogen (module M00529, partly present)
1) Nitrate => Nitrite. Reaction R00798. No gene is listed for this step.
2) Nitrite => Nitric oxide. Nitric oxide + H2O + Ferricytochrome c <=> Nitrite + Ferrocytochrome c + H+ (R00783, EC 1.7.2.1). Catalysed by nitrite reductase (NO-forming): FRZ67_18485. Alternatively: Nitric oxide + H2O + Oxidized azurin <=> Nitrite + Reduced azurin + H+ (R00785, EC 1.7.2.1). Catalysed by nitrite reductase (NO-forming): FRZ67_18485.
3) Nitric oxide => Nitrous oxide. Reaction R00294. No gene is listed for this step.
4) Nitrous oxide => Nitrogen. Nitrogen + 2 Ferricytochrome c + H2O <=> Nitrous oxide + 2 Ferrocytochrome c + 2 H+ (R02804, EC 1.7.2.4). Catalysed by nitrous-oxide reductase: nosZ (FRZ67_00065).

## Assimilatory nitrate reduction, nitrate => ammonia (module M00531, partly present)
1) Nitrate => Nitrite. Nitrite + H2O + 2 Oxidized ferredoxin <=> Nitrate + 2 Reduced ferredoxin (R00791, EC 1.7.7.2). Catalysed by ferredoxin-nitrate reductase: FRZ67_16995.
2) Nitrite => Ammonia. Ammonia + 3 NAD+ + 2 H2O <=> Nitrite + 3 NADH + 3 H+ (R00787, EC 1.7.1.15). Catalysed by nitrite reductase (NADH) large subunit: nirB (FRZ67_17015); nitrite reductase (NADH) small subunit: nirD (FRZ67_17010).
